Path2Models BMID000000141845: Pentose and glucuronate interconversions
Organism: Chloracidobacterium thermophilum (strain B)
5 reactions and 7 genes.
The model assigns no subsystems; reactions are grouped by the KEGG pathway of their KEGG reaction, so a group may be only a fragment of its pathway. Arrows are two-way because the pipeline did not curate directions.

1. D-Ribulose-5-phosphate 3-epimerase, EC 5.1.3.1
   D-xylulose 5-phosphate(2-) <-> D-ribulose 5-phosphate(2-)  (intracellular)
   Genes: Cabther_A1419 or MetaCyc_GHDQ_1419_MONOMER

2. UTP:alpha-D-glucose-1-phosphate uridylyltransferase, EC 2.7.7.9
   H(+) + diphosphate(3-) + UDP-D-glucose(2-) <-> H(+) + UTP (3-) + alpha-D-glucose 1-phosphate(2-)  (intracellular)
   Genes: Cabther_A0873 or MetaCyc_GHDQ_873_MONOMER

3. 2,5-dioxopentanoate:NADP+ 5-oxidoreductase, EC 1.2.1.-, 1.2.1.26, 1.2.1.3
   H2O + NADP(+) + 2,5-dioxopentanoate <-> 2 H(+) + 2-oxoglutarate + NADPH  (intracellular)
   Genes: Cabther_A1260

4. UDP-glucose:NAD+ 6-oxidoreductase, EC 1.1.1.22
   H2O + UDP-D-glucose(2-) + 2 NAD(+) <-> 3 H(+) + 2 NADH(2-) + UDP-alpha-D-glucuronate(3-)  (intracellular)
   Genes: Cabther_A1742

5. 2-Dehydro-3-deoxy-D-gluconate:NAD+ 5-oxidoreductase, EC 1.1.1.125, 1.1.1.127
   H(+) + NADH(2-) + 3-deoxy-D-glycero-hexo-2,5-diulosonate <-> 2-dehydro-3-deoxy-D-gluconate + NAD(+)  (intracellular)
   Genes: Cabther_B0112

Genes: Cabther_A1419, MetaCyc_GHDQ_1419_MONOMER, Cabther_A0873, MetaCyc_GHDQ_873_MONOMER, Cabther_A1742, Cabther_B0112, Cabther_A1260